Nostoc-punctiforme (paromita98/RECONSTRUCTION-OF-GENOME-SCALE-METABOLIC-MODEL): chitin degradation III (Serratia)
Organism: Nostoc punctiforme
8 reactions.

1. chitobiose N-acetylglucosaminohydrolase (rxn00016_c0), EC 3.2.1.52, 3.2.1.29, 3.2.1.30
   H2O + Chitobiose → 2 N-Acetyl-D-glucosamine  (cytosol)

2. beta-D-Galactosyl-1,4-beta-D-glucosylceramide N-acetylhexosaminohydrolase (rxn02495_c0), EC 3.2.1.52, 3.2.1.29, 3.2.1.30
   H2O + GA2 → N-Acetyl-D-chondrosamine + LacCer  (cytosol)

3. Trihexosylceramide N-acetylhexosaminohydrolase (rxn02922_c0), EC 3.2.1.52, 3.2.1.29, 3.2.1.30
   H2O + Globoside → N-Acetyl-D-chondrosamine + Trihexosylceramide  (cytosol)

4. N-Acetyl-D-galactosaminyl-(N-acetylneuraminyl)-D-galactosyl-D- glucosylceramide N-acetylhexosaminohydrolase (rxn06737_c0), EC 3.2.1.52, 3.2.1.29, 3.2.1.30
   H2O + GM2 → N-Acetyl-D-chondrosamine + GM3  (cytosol)

5. chitobiose N-acetylglucosaminohydrolase (rxn15005_c0), EC 3.2.1.52, 3.2.1.29, 3.2.1.30
   H2O + Chitobiose → 2 N-Acetyl-beta-D-glucosamine  (cytosol)

6. beta-D-Galactosyl-1,4-beta-D-glucosylceramide N-acetylhexosaminohydrolase (rxn15406_c0), EC 3.2.1.52, 3.2.1.29, 3.2.1.30
   H2O + GA2 → LacCer + N-Acetyl-beta-D-galactosamine  (cytosol)

7. Trihexosylceramide N-acetylhexosaminohydrolase (rxn15451_c0), EC 3.2.1.52, 3.2.1.29, 3.2.1.30
   H2O + Globoside → Trihexosylceramide + N-Acetyl-beta-D-galactosamine  (cytosol)

8. N-Acetyl-D-galactosaminyl-(N-acetylneuraminyl)-D-galactosyl-D- glucosylceramide N-acetylhexosaminohydrolase (rxn15478_c0), EC 3.2.1.52, 3.2.1.29, 3.2.1.30
   H2O + GM2 → GM3 + N-Acetyl-beta-D-galactosamine  (cytosol)